Drug metabolism - other enzymes in Fusobacterium mortiferum ATCC 9817
Subsystem of 469616.30 (emmamglass/Bacterial_Pathogens_GENRE_Database), a genome-scale metabolic model of Fusobacterium mortiferum ATCC 9817. It holds 10 reactions and 12 genes.
The model file names no subsystems; reactions are grouped by the subsystem or pathway that their identifiers have in BiGG, VMH, KEGG or MetaCyc, so a group may be only a fragment of its pathway.
The model names genes by KEGG entries, such as fmo:C4N19_10920. These are probably homologs, not this organism's own genes.

1. 6-Methylthiopurine 5'-Monophosphate Ribonucleotide:Diphosphate Phospho-D-Ribosyltransferase, EC 2.4.2.8
   PRPP + 6-Methylmercaptopurine <-> 6-Methylthioinosine-5'-monophosphate + PPi + H+  (cytosol)
   Genes: fmo:C4N19_10920

2. 6-Thioinosine 5'-Monophosphate:Diphosphate Phospho-D-Ribosyltransferase, EC 2.4.2.8
   Mercaptopurine + PRPP <-> 6-Thioinosine 5'-monophosphate + PPi + H+  (cytosol)
   Genes: fmo:C4N19_10920

3. 6-thioinosine 5'-monophosphate:NAD+ oxidoreductase, EC 1.1.1.205
   6-Thioinosine 5'-monophosphate + H2O + NAD <-> 6-Thioxanthine 5'-monophosphate + NADH + H+  (cytosol)
   Genes: mru:mru_1208 or fmo:C4N19_00910 or aae:aq_2023

4. 6-Thioxanthine 5'-Monophosphate:L-Glutamine Amido-Ligase (Amp-Forming), EC 6.3.5.2
   H2O + ATP + L-Glutamine + 6-Thioxanthine 5'-monophosphate <-> 6-Thioguanosine monophosphate + PPi + AMP + L-Glutamate + 3 H+  (cytosol)
   Genes: fmo:C4N19_06385

5. 6-Thioguanosine Monophosphate:Diphosphate Phospho-D-Ribosyltransferase, EC 2.4.2.8
   Thioguanine + PRPP <-> 6-Thioguanosine monophosphate + PPi + H+  (cytosol)
   Genes: fmo:C4N19_10920

6. 5'-deoxy-5-fluorocytidine aminohydrolase, EC 3.5.4.5
   5'-Deoxy-5-fluorocytidine + H2O + H+ <-> Doxifluridine + NH3  (cytosol)
   Genes: fmo:C4N19_04145

7. ATP:5-fluorodeoxyuridine 5'-phosphotransferase, EC 2.7.1.21
   Floxuridine + ATP <-> 5-Fluorodeoxyuridine monophosphate + ADP + H+  (cytosol)
   Genes: fmo:C4N19_08665

8. 5-fluorouridine:phosphate alpha-D-ribosyltransferase, EC 2.4.2.3
   5-FU + Ribose 1-phosphate -> 5-Fluorouridine + Phosphate  (cytosol)
   Genes: fmo:C4N19_04155

9. ATP:5-fluorouridine 5'-phosphotransferase, EC 2.7.1.48
   5-Fluorouridine + ATP <-> 5-Fluorouridine monophosphate + ADP + H+  (cytosol)
   Genes: fmo:C4N19_07410 or fmo:C4N19_12220 or tpx:Turpa_2698

10. 5,6-dihydro-5-fluorouracil amidohydrolase, EC 3.5.2.2
   5-Fluorodihydrouracil + H2O <-> 2-Fluoro-3-ureidopropionic acid + H+  (cytosol)
   Genes: fmo:C4N19_00295